Phenylalanine, tyrosine and tryptophan biosynthesis in Auritidibacter ignavus
Subsystem of 678932.3 (emmamglass/ProbioticsAndWomensHealth), a genome-scale metabolic model of Auritidibacter ignavus. It holds 18 reactions and 21 genes.
The model file names no subsystems; reactions are grouped by the subsystem or pathway that their identifiers have in BiGG, VMH, KEGG or MetaCyc, so a group may be only a fragment of its pathway.
Identifiers like svc:STVA_04140 are KEGG genes, often of other species, which seem to stand in for this genome's matching genes.

1. L-Arogenate hydro-lyase (decarboxylating), EC 4.2.1.51, 4.2.1.91
   H+ + Pretyrosine => H2O + CO2 + L-Phenylalanine  (cytosol)
   Genes: svc:STVA_04140 or aul:DCC27_008805 or daq:DAQ1742_03659

2. Shikimate 5-Dehydrogenase, EC 1.1.1.25, 1.1.1.282
   Shikimate + NADP <=> 3-Dehydroshikimate + NADPH + H+  (cytosol)
   Genes: aul:DCC27_004150

3. 3-DEHYDROQUINATE-DEHYDRATASE-RXN, EC 4.2.1.10
   5-Dehydroquinate <=> H2O + 3-Dehydroshikimate  (cytosol)
   Genes: aul:DCC27_003720

4. ATP:shikimate 3-phosphotransferase, EC 2.7.1.71
   ATP + Shikimate <=> 3-phosphoshikimate + ADP + H+  (cytosol)
   Genes: aul:DCC27_004140

5. 3-Phosphoshikimate 1-Carboxyvinyltransferase, EC 2.5.1.19
   Phosphoenolpyruvate + 3-phosphoshikimate => 5-O--1-Carboxyvinyl-3-phosphoshikimate + Phosphate  (cytosol)
   Genes: aul:DCC27_001515

6. Chorismate Synthase, EC 4.2.3.5
   5-O--1-Carboxyvinyl-3-phosphoshikimate => Phosphate + Chorismate  (cytosol)
   Genes: aul:DCC27_004145

7. ANS, EC 4.1.3.27
   L-Glutamine + Chorismate => Pyruvate + L-Glutamate + H+ + Anthranilate  (cytosol)
   Genes: aul:DCC27_003135 or arh:AHiyo8_10230

8. ANPRT, EC 2.4.2.18
   Anthranilate + PRPP => PPi + H+ + N-5-phosphoribosyl-anthranilate  (cytosol)
   Genes: sat:SYN_02590 or aul:DCC27_003740 or daa:AKL17_1428

9. Pra Isomerase, EC 5.3.1.24
   N-5-phosphoribosyl-anthranilate <=> 1-(2-carboxyphenylamino)-1-deoxyribulose 5-phosphate  (cytosol)
   Genes: aul:DCC27_003230

10. 1-(2-Carboxyphenylamino)-1-deoxy-D-ribulose-5-phosphate, EC 4.1.1.48
   H+ + 1-(2-carboxyphenylamino)-1-deoxyribulose 5-phosphate => H2O + CO2 + Indoleglycerol phosphate  (cytosol)
   Genes: aul:DCC27_003150

11. (1S,2R)-1-C-(Indol-3-Yl)Glycerol 3-Phosphate D-Glyceraldehyde-3-Phosphate-Lyase, EC 4.1.2.8, 4.2.1.20
   Indoleglycerol phosphate <=> indol + Glyceraldehyde3-phosphate  (cytosol)
   Genes: aul:DCC27_003160 or aul:DCC27_003155

12. L-Serine hydro-lyase (adding indoleglycerol-phosphate), EC 4.2.1.122, 4.2.1.20
   L-Serine + indol => L-Tryptophan + H2O  (cytosol)
   Genes: aul:DCC27_003160 or aul:DCC27_003155

13. Chorismate Pyruvate-Lyase (Amino-Accepting; Anthranilate-Forming), EC 4.1.3.27
   NH3 + Chorismate => H2O + Pyruvate + H+ + Anthranilate  (cytosol)
   Genes: aul:DCC27_003135 or arh:AHiyo8_10230

14. Chorismate Mutase, EC 5.4.99.5
   Chorismate => Prephenate  (cytosol)
   Genes: aul:DCC27_001265

15. Prephenate Dehydratase, EC 4.2.1.51, 4.2.1.91
   Prephenate + H+ => Phenylpyruvate + H2O + CO2  (cytosol)
   Genes: svc:STVA_04140 or aul:DCC27_008805 or daq:DAQ1742_03659

16. Prephenate Dehydrogenase, EC 1.3.1.12
   NAD + Prephenate => NADH + CO2 + p-hydroxyphenylpyruvate  (cytosol)
   Genes: aul:DCC27_004785

17. Dahpsyn-Rxn.N, EC 2.5.1.54, 4.1.2.15
   H2O + Phosphoenolpyruvate + D-Erythrose4-phosphate => Phosphate + DAHP  (cytosol)
   Genes: aul:DCC27_004715

18. 3-Dehydroquinate-Synthase-Rxn.D, EC 4.2.3.4
   DAHP => Phosphate + 5-Dehydroquinate  (cytosol)
   Genes: cig:E7741_06760